Francisella tularensis subsp. novicida U112 SEED model (ModelSEED/ProjectNotebooks): Sucrose utilization
Organism: Francisella tularensis subsp. novicida U112
3 reactions and 2 genes.

1. Raffinose fructohydrolase, EC 3.2.1.26
   H2O + Melitose ⇌ D-Fructose + Melibiose  (cytosol)
   Genes: peg.57

2. Sucrose 6-phosphate fructohydrolase, EC 3.2.1.26
   H2O + 6-Phosphosucrose ⇌ D-glucose-6-phosphate + D-Fructose  (cytosol)
   Genes: peg.57

3. ATP:D-fructose 6-phosphotransferase, EC 2.7.1.1
   ATP + D-Fructose ⇌ ADP + D-fructose-6-phosphate  (cytosol)
   Genes: peg.638

Genes: peg.57, peg.638